One subsystem of iYY1101 (diCenzo-Lab/011_2023_Soybean_FBA), a genome-scale metabolic model of an organism or community that the file does not name: 18 reactions and 69 genes.

- L-Asparagine + H2O -> L-Aspartate + NH3 in the extracellular. L-Asparagine amidohydrolase (EC 3.5.1.1), encoded by bll4950.
- H2O + ATP + L-Aspartate + L-Glutamine -> H+ + L-Glutamate + AMP + Diphosphate + L-Asparagine in the cytoplasm. L-aspartate:L-glutamine amido-ligase (AMP-forming) (EC 6.3.5.4), encoded by bll6010 or blr6298.
- L-Aspartate <-> NH3 + Fumarate in the cytoplasm. L-Aspartate ammonia-lyase (EC 4.3.1.1), encoded by blr1326.
- H+ + NADP+ + 2 Reduced ferredoxi <-> NADPH + 2 Oxidized ferredoxi in the cytoplasm. Ferredoxin:NADP+ oxidoreductase (EC 1.18.1.2), encoded by blr3831 or bll0100 or blr3195.
- H2O + Formamide -> NH3 + Formate in the cytoplasm. Formamide amidohydrolase (EC 3.5.1.49), encoded by blr0972 or blr6144.
- H+ + NADH + 2-Oxoglutarate + L-Glutamine -> NAD+ + 2 L-Glutamate in the cytoplasm. L-glutamate:NAD+ oxidoreductase (transaminating) (EC 1.4.1.14), encoded by blr7743 and blr7744.
- NAD+ + Glycine + 5,6,7,8-Tetrahydrofolate <-> NADH + CO2 + NH3 + 5,10-Methylenetetrahydrofolate in the cytoplasm. glycine synthase; glycine cleavage system (EC 2.1.2.10), encoded by blr5751.
- H2O + CO2 <-> H+ + Bicarbonate in the cytoplasm. carbonate hydro-lyase (carbon-dioxide-forming); carbonic acid hydro-lyase (EC 4.2.1.1), encoded by (bll4863 or bll2065 or bll4865 or blr0500) or bll1137.
- H+ + Bicarbonate + Cyanate -> CO2 + Carbamate in the cytoplasm. Cyanate C-N-lyase (EC 4.2.1.104), encoded by bll5731.
- H+ + Carbamate -> CO2 + NH3 in the cytoplasm. carbamate hydro-lyase (EC 4.2.1.104), no gene assigned.
- L-Histidine <-> NH3 + Urocanate in the cytoplasm. L-histidine ammonia-lyase (urocanate-forming) (EC 4.3.1.3), encoded by bll6242.
- ATP + NH3 + Deamino-NAD+ -> H+ + NAD+ + AMP + Diphosphate in the cytoplasm. deamido-NAD+:ammonia ligase (AMP-forming) (EC 6.3.1.5), encoded by blr3780.
- 16 H2O + 16 ATP + 8 Reduced ferredoxi + Nitrogen -> 14 H+ + 16 Phosphate + 16 ADP + 2 NH3 + 8 Oxidized ferredoxi + H2 in the cytoplasm. reduced ferredoxin:dinitrogen oxidoreductase (ATP-hydrolysing) (EC 1.18.6.1), encoded by blr2038 and blr1773 and blr1774 and (blr2767 or blr5778) and blr2768 and blr2769 and bll2759 and (bll2109 or bll2757 or bll3466 or bll6061 or bll7696) and bll2760 and blr2763 and blr2764 and blr2766 and bsr2765 and (blr2036 or bll2623) and bsr2770 and bsr1757 and bsr1775 and blr2037 and blr1759 and blr1743 and blr1745 and blr1769 and blr1744 and blr1746 and blr1770 and blr4486 and (blr1756 or blr4338 or blr4342) and blr1771 and blr1747 and blr1761.
- 5 H+ + 3 NADPH + Nitrite -> 2 H2O + 3 NADP+ + NH3 in the cytoplasm. ammonium-hydroxide:NAD(P)+ oxidoreductase (EC 1.7.1.15), encoded by blr2808.
- H+ + NADH + 2 Nitric oxide -> H2O + NAD+ + Nitrous oxide in the cytoplasm. Nitrous-oxide:(acceptor) oxidoreductase (NO-forming) (EC 1.7.2.5), encoded by blr3212 and blr3214 and blr3215 and blr3216 and blr3217.
- 8 H+ + 2 Ferrocytochrome c + Nitrous oxide -> H2O + 2 Cytochrome c + Nitrogen in the extracellular. Nitrogen:(acceptor) oxidoreductase (N2O-forming) (EC 1.7.2.4), encoded by blr0315.
- 2 H+ + Ferrocytochrome c + Nitrite -> H2O + Nitric oxide + Ferricytochrome c in the extracellular. nitric-oxide:ferricytochrome-c oxidoreductase (EC 1.7.2.1), encoded by blr7089.
- H2O + Nitrite + 2 Ferricytochrome c <-> 2 H+ + 2 Ferrocytochrome c + Nitrate in the extracellular. nitrite:(acceptor) oxidoreductase (EC 1.7.99.4), encoded by blr2809 and blr7038 and blr7039.

Subsystem: bja00910